One subsystem of Path2Models BMID000000140527, a genome-scale metabolic model of Corynebacterium glutamicum (strain ATCC 13032 / DSM 20300 / JCM 1318 / LMG 3730 / NCIMB 10025): 38 reactions and 73 genes.
The model assigns no subsystems; reactions are grouped by the KEGG pathway of their KEGG reaction, so a group may be only a fragment of its pathway. Arrows are two-way because the pipeline did not curate directions.

reaction | equation | compartment | EC | gene rule | PMID
D-fructose-1,6-bisphosphate D-glyceraldehyde-3-phosphate-lyase (glycerone-phosphate-forming) | D-fructofuranose 1,6-bisphosphate(4-) <=> D-glyceraldehyde 3-phosphate + glycerone phosphate | intracellular | 4.1.2.13 | fbaA or MetaCyc_GJDM_2752_MONOMER | -
D-glyceraldehyde-3-phosphate:NAD+ oxidoreductase (phosphorylating) | H(+) + NADH(2-) + 3-phosphonato-D-glyceroyl phosphate(4-) <=> D-glyceraldehyde 3-phosphate + NAD(+) + phosphate | intracellular | 1.2.1.12, 1.2.1.13, 1.2.1.59 | CGL_RS04695 or gap or MetaCyc_GJDM_930_MONOMER or MetaCyc_GJDM_1571_MONOMER | -
D-glyceraldehyde-3-phosphate aldose-ketose-isomerase | glycerone phosphate <=> D-glyceraldehyde 3-phosphate | intracellular | 5.3.1.1 | tpiA or MetaCyc_GJDM_1569_MONOMER | -
D-glyceraldehyde-3-phosphate:NADP+ oxidoreductase (phosphorylating) | H(+) + 3-phosphonato-D-glyceroyl phosphate(4-) + NADPH <=> NADP(+) + D-glyceraldehyde 3-phosphate + phosphate | intracellular | 1.2.1.13, 1.2.1.59 | CGL_RS04695 or gap | -
Ethanol:NADP+ oxidoreductase | H(+) + NADPH + acetaldehyde <=> ethanol + NADP(+) | intracellular | 1.1.1.1, 1.1.1.184, 1.1.1.191, 1.1.1.2, 1.1.1.21, 1.1.1.215, 1.1.1.263, 1.1.1.265, 1.1.1.283, 1.1.1.71, 1.1.1.72, 1.1.1.79, 1.1.1.91 | fudC or CGL_RS01170 or CGL_RS12605 or adhP or MetaCyc_GJDM_342_MONOMER | -
ethanol:NAD+ oxidoreductase | H(+) + NADH(2-) + acetaldehyde <=> ethanol + NAD(+) | intracellular | 1.1.1.1, 1.1.1.6, 1.1.1.71, 1.1.1.78 | CGL_RS01170 or CGL_RS12605 or adhP or fudC | -
ethanol:cytochrome c oxidoreductase | 2 H(+) + 2 ferrocytochrome c + acetaldehyde <=> 2 ferricytochrome c + ethanol | intracellular | 1.1.2.8 | CGL_RS01170 or fudC or CGL_RS12605 or adhP | -
ethanol:cytochrome c oxidoreductase | 2 H(+) + 2 a reduced cytochrome cL + acetaldehyde <=> ethanol + 2 Cytochrome cL | intracellular | 1.1.2.7 | CGL_RS01170 or fudC or CGL_RS12605 or adhP | -
Acetaldehyde:NAD+ oxidoreductase | H2O + acetaldehyde + NAD(+) <=> 2 H(+) + NADH(2-) + acetate | intracellular | 1.17.1.4, 1.2.1.18, 1.2.1.19, 1.2.1.21, 1.2.1.22, 1.2.1.24, 1.2.1.28, 1.2.1.3, 1.2.1.31, 1.2.1.32, 1.2.1.36, 1.2.1.39, 1.2.1.41, 1.2.1.46, 1.2.1.47, 1.2.1.48, 1.2.1.5, 1.2.1.69, 1.2.1.8, 1.5.1.12 | CGL_RS02755 or CGL_RS13310 or exaC or MetaCyc_GJDM_546_MONOMER or MetaCyc_GJDM_2657_MONOMER | -
Acetaldehyde:NADP+ oxidoreductase | H2O + NADP(+) + acetaldehyde <=> 2 H(+) + acetate + NADPH | intracellular | 1.2.1.3, 1.2.1.4, 1.2.1.5 | CGL_RS02755 or CGL_RS13310 or exaC | -
(S)-Lactate:NAD+ oxidoreductase | H(+) + NADH(2-) + pyruvate <=> (S)-lactate + NAD(+) | intracellular | 1.1.1.27 | CGL_RS14490 or lldD or MetaCyc_GJDM_2897_MONOMER or MetaCyc_GJDM_2890_MONOMER | -
enzyme N6-(dihydrolipoyl)lysine:NAD+ oxidoreductase | H(+) + NADH(2-) + Enzyme N6-(lipoyl)lysine <=> dihydrolipoylprotein + NAD(+) | intracellular | 1.8.1.4 | lpdA or CGL_RS03435 or CGL_RS05635 or sucB or aceE | -
acetyl-CoA:enzyme N6-(dihydrolipoyl)lysine S-acetyltransferase | dihydrolipoylprotein + acetyl-CoA(4-) <=> CoA + [Dihydrolipoyllysine-residue acetyltransferase] S-acetyldihydrolipoyllysine | intracellular | 2.3.1.12 | lpdA or CGL_RS03435 or aceE | -
R03270 | H(+) + [Dihydrolipoyllysine-residue acetyltransferase] S-acetyldihydrolipoyllysine + Thiamine diphosphate <=> 2-Hydroxyethyl-ThPP + Enzyme N6-(lipoyl)lysine | intracellular | 1.2.4.1 | aceE or lpdA or CGL_RS03435 | -
pyruvate:thiamin diphosphate acetaldehydetransferase (decarboxylating) | H(+) + H(+) + pyruvate + Thiamine diphosphate <=> CO(2) + 2-Hydroxyethyl-ThPP | intracellular | 1.2.4.1, 2.2.1.6, 4.1.1.1 | aceE or CGL_RS06330 or ilvN or lpdA or CGL_RS03435 or MetaCyc_GJDM_2599_MONOMER or MetaCyc_GJDM_2223_MONOMER | -
GTP:oxaloacetate carboxy-lyase (adding GTP;phosphoenolpyruvate-forming) | H(+) + oxaloacetate + GTP <=> CO(2) + GDP(2-) + phosphoenolpyruvate | intracellular | 4.1.1.32 | CGL_RS14265 or ppc or MetaCyc_GJDM_2845_MONOMER | -
ITP:oxaloacetate carboxy-lyase (adding ITP; phosphoenolpyruvate-forming) | H(+) + CO(2) + phosphoenolpyruvate + IDP <=> ITP(3-) + oxaloacetate | intracellular | 4.1.1.32, 4.1.1.49 | CGL_RS14265 or ppc | -
ATP:oxaloacetate carboxy-lyase (transphosphorylating;phosphoenolpyruvate-forming) | CO(2) + ADP + phosphoenolpyruvate <=> ATP + oxaloacetate | intracellular | 4.1.1.49 | ppc or CGL_RS14265 | -
pyruvate:ferredoxin 2-oxidoreductase (CoA-acetylating) | H(+) + CO(2) + reduced ferredoxin + acetyl-CoA(4-) <=> CoA + oxidized ferredoxin + pyruvate | intracellular | 1.2.7.-, 1.2.7.1 | lpdA or CGL_RS03435 or aceE | -
ATP:pyruvate 2-O-phosphotransferase | pyruvate + ATP <=> H(+) + ADP + phosphoenolpyruvate | intracellular | 2.7.1.40 | pyk or CGL_RS14485 or ndk or CGL_RS02785 or MetaCyc_GJDM_2062_MONOMER or MetaCyc_GJDM_2889_MONOMER | -
2-phospho-D-glycerate hydro-lyase (phosphoenolpyruvate-forming) | H2O + phosphoenolpyruvate <=> 2-phospho-D-glycerate | intracellular | 4.2.1.11 | eno or MetaCyc_GJDM_966_MONOMER | -
2-Phospho-D-glycerate 2,3-phosphomutase | 3-phospho-D-glycerate <=> 2-phospho-D-glycerate | intracellular | 5.4.2.1, 5.4.2.4 | CGL_RS02055 or CGL_RS05275 or CGL_RS11080 or CGL_RS11650 or CGL_RS14425 or MetaCyc_GJDM_2878_MONOMER or MetaCyc_GJDM_408_MONOMER or MetaCyc_GJDM_441_MONOMER or MetaCyc_GJDM_1045_MONOMER | -
ATP:D-fructose-6-phosphate 1-phosphotransferase | H(+) + D-fructofuranose 1,6-bisphosphate(4-) + ADP <=> ATP + beta-D-fructofuranose 6-phosphate(2-) | intracellular | 2.7.1.11 | CGL_RS06230 or glpX or MetaCyc_GJDM_1235_MONOMER or MetaCyc_GJDM_1914_MONOMER | -
D-Fructose-1,6-bisphosphate 1-phosphohydrolase | H2O + D-fructofuranose 1,6-bisphosphate(4-) <=> beta-D-fructofuranose 6-phosphate(2-) + phosphate | intracellular | 3.1.3.11 | glpX or CGL_RS06230 or MetaCyc_GJDM_789_MONOMER or MetaCyc_GJDM_790_MONOMER or MetaCyc_GJDM_1886_MONOMER or MetaCyc_GJDM_2068_MONOMER or MetaCyc_GJDM_1008_MONOMER | -
alpha-D-Glucose 6-phosphate ketol-isomerase | beta-D-fructofuranose 6-phosphate(2-) <=> alpha-D-glucose 6-phosphate(2-) | intracellular | 5.3.1.9 | pgi or MetaCyc_GJDM_847_MONOMER | -
alpha-D-Glucose 1-phosphate 1,6-phosphomutase | alpha-D-glucose 6-phosphate(2-) <=> alpha-D-glucose 1-phosphate(2-) | intracellular | 5.4.2.10, 5.4.2.2, 5.4.2.5, 5.4.2.6, 5.4.2.8 | pgm or MetaCyc_GJDM_2520_MONOMER | -
alpha-D-Glucose 6-phosphate ketol-isomerase | alpha-D-glucose 6-phosphate(2-) <=> beta-D-glucose 6-phosphate(2-) | intracellular | 5.1.3.15, 5.3.1.9 | pgi or CGL_RS11540 | -
D-glucose-6-phosphate aldose-ketose-isomerase | beta-D-fructofuranose 6-phosphate(2-) <=> beta-D-glucose 6-phosphate(2-) | intracellular | 5.3.1.9 | pgi or MetaCyc_GJDM_847_MONOMER or MetaCyc_GJDM_1492_MONOMER | -
ATP:beta-D-glucose 6-phosphotransferase | H(+) + beta-D-glucose 6-phosphate(2-) + ADP <=> beta-D-glucose + ATP | intracellular | 2.7.1.1, 2.7.1.2 | CGL_RS10850 or CGL_RS13210 or ppgK or MetaCyc_GJDM_2159_MONOMER or MetaCyc_GJDM_2637_MONOMER | -
Polyphosphate:D-glucose 6-phosphotransferase | beta-D-glucose + an oligophosphate <=> an oligophosphate + beta-D-glucose 6-phosphate(2-) | intracellular | 2.7.1.63 | ppgK or CGL_RS10850 or CGL_RS13210 | -
Polyphosphate:D-glucose 6-phosphotransferase | an oligophosphate + alpha-D-glucose <=> an oligophosphate + alpha-D-glucose 6-phosphate(2-) | intracellular | 2.7.1.63 | ppgK or CGL_RS10850 or CGL_RS13210 | -
ATP:alpha-D-glucose 6-phosphotransferase | H(+) + alpha-D-glucose 6-phosphate(2-) + ADP <=> ATP + alpha-D-glucose | intracellular | 2.7.1.1, 2.7.1.2 | CGL_RS10850 or CGL_RS13210 or ppgK | -
alpha-D-Glucose 6-phosphate phosphohydrolase | H2O + alpha-D-glucose 6-phosphate(2-) <=> phosphate + alpha-D-glucose | intracellular | 3.1.3.9 | ppgK or CGL_RS10850 or CGL_RS13210 | -
ADP:D-glucose 6-phosphotransferase | H(+) + AMP + alpha-D-glucose 6-phosphate(2-) <=> ADP + alpha-D-glucose | intracellular | 2.7.1.147 | ppgK or CGL_RS10850 or CGL_RS13210 | -
D-glucose 1-epimerase | beta-D-glucose <=> alpha-D-glucose | intracellular | 5.1.3.3 | - | -
ADP:D-glucose 6-phosphotransferase | H(+) + AMP + beta-D-glucose 6-phosphate(2-) <=> beta-D-glucose + ADP | intracellular | 2.7.1.147 | ppgK or CGL_RS10850 or CGL_RS13210 | -
ADP:D-fructose-6-phosphate 1-phosphotransferase | H(+) + AMP + D-fructofuranose 1,6-bisphosphate(4-) <=> ADP + beta-D-fructofuranose 6-phosphate(2-) | intracellular | 2.7.1.146 | glpX or CGL_RS06230 | -
ATP:3-phospho-D-glycerate 1-phosphotransferase | 3-phosphonato-D-glyceroyl phosphate(4-) + ADP <=> 3-phospho-D-glycerate + ATP | intracellular | 2.7.2.3 | pgk or MetaCyc_GJDM_1570_MONOMER | -

Genes: fbaA, MetaCyc_GJDM_2752_MONOMER, CGL_RS02755, CGL_RS13310, exaC, MetaCyc_GJDM_546_MONOMER, MetaCyc_GJDM_2657_MONOMER, fudC, CGL_RS01170, CGL_RS12605, adhP, MetaCyc_GJDM_342_MONOMER, aceE, CGL_RS06330, ilvN, lpdA, CGL_RS03435, MetaCyc_GJDM_2599_MONOMER, MetaCyc_GJDM_2223_MONOMER, CGL_RS14490, lldD, MetaCyc_GJDM_2897_MONOMER, MetaCyc_GJDM_2890_MONOMER, pyk, CGL_RS14485, ndk, CGL_RS02785, MetaCyc_GJDM_2062_MONOMER, MetaCyc_GJDM_2889_MONOMER, eno, MetaCyc_GJDM_966_MONOMER, CGL_RS02055, CGL_RS05275, CGL_RS11080, CGL_RS11650, CGL_RS14425, MetaCyc_GJDM_2878_MONOMER, MetaCyc_GJDM_408_MONOMER, MetaCyc_GJDM_441_MONOMER, MetaCyc_GJDM_1045_MONOMER, CGL_RS04695, gap, MetaCyc_GJDM_930_MONOMER, MetaCyc_GJDM_1571_MONOMER, tpiA, MetaCyc_GJDM_1569_MONOMER, CGL_RS06230, glpX, MetaCyc_GJDM_1235_MONOMER, MetaCyc_GJDM_1914_MONOMER, MetaCyc_GJDM_789_MONOMER, MetaCyc_GJDM_790_MONOMER, MetaCyc_GJDM_1886_MONOMER, MetaCyc_GJDM_2068_MONOMER, MetaCyc_GJDM_1008_MONOMER, pgi, MetaCyc_GJDM_847_MONOMER, pgm, MetaCyc_GJDM_2520_MONOMER, MetaCyc_GJDM_1492_MONOMER, CGL_RS10850, CGL_RS13210, ppgK, MetaCyc_GJDM_2159_MONOMER, MetaCyc_GJDM_2637_MONOMER, CGL_RS11540, CGL_RS05635, sucB, pgk, MetaCyc_GJDM_1570_MONOMER, CGL_RS14265, ppc, MetaCyc_GJDM_2845_MONOMER

Subsystem: Glycolysis / Gluconeogenesis